Porphyrin and chlorophyll metabolism in an organism or community that the file does not name
Subsystem of HOT1A3_NCBI_EC_numbers_gapfill_model_SEED_model (wosnat/HOT1A3-model), a genome-scale metabolic model of an organism or community that the file does not name. It holds 25 reactions and 16 genes.
The model file names no subsystems; reactions are grouped by the subsystem or pathway that their identifiers have in BiGG, VMH, KEGG or MetaCyc, so a group may be only a fragment of its pathway.

1. Uroporphyrinogen I carboxy-lyase (rxn03384_c0), EC 4.1.1.37
   4 H+ + UroporphyrinogenI -> 4 CO2 + CoproporphyrinogenI  (cytosol_0)
   Genes: ACZ81_RS18340

2. ATP:cob(I)yrinic acid-a,c-diamide Cobeta-adenosyltransferase (rxn03535_c0), EC 2.5.1.17
   ATP + H+ + Cob(I)yrinate diamide -> Triphosphate + Adenosyl cobyrinate diamide  (cytosol_0)
   Genes: ACZ81_RS08145

3. 5 aminolevulinate hydro lyase adding 5 aminolevulinate and cyclizing porphobilinogen forming (rxn00029_c0), EC 4.2.1.24
   2 5-Aminolevulinate -> 2 H2O + H+ + Porphobilinogen  (cytosol_0)
   Genes: ACZ81_RS02270

4. porphobilinogen 4 2 carboxyethyl 3 carboxymethylpyrrol 2 ylmethyltransferase hydrolysing (rxn00060_c0), EC 2.5.1.61, 4.3.1.8
   H2O + 4 Porphobilinogen -> 4 NH3 + Hydroxymethylbilane  (cytosol_0)
   Genes: ACZ81_RS00520

5. Hydroxymethylbilane hydro-lyase(cyclizing) (rxn02264_c0), EC 4.2.1.75
   Hydroxymethylbilane -> UroporphyrinogenIII + H2O  (cytosol_0)
   Genes: unknown gene

6. S-Adenosyl-L-methionine:uroporphyrin-III C-methyltransferase (rxn02287_c0), EC 2.1.1.107
   2 S-Adenosyl-L-methionine + UroporphyrinogenIII <-> 2 S-Adenosyl-homocysteine + H+ + Precorrin 2  (cytosol_0)
   Genes: ACZ81_RS00510 or ACZ81_RS02910 or ACZ81_RS03125

7. rxn07588 (rxn07588_c0), EC 2.1.1.-, 2.1.1.132
   S-Adenosyl-L-methionine + Cobalt-precorrin 6B <-> S-Adenosyl-homocysteine + H+ + Cobalt-precorrin 7  (cytosol_0)
   Genes: ACZ81_RS13490 or ACZ81_RS08365

8. S-Adenosyl-L-methionine:uroporphyrin-III C-methyltransferase (rxn02774_c0), EC 1.3.1.76
   NAD + Precorrin 2 <-> NADH + 2 H+ + Sirohydrochlorin  (cytosol_0)
   Genes: ACZ81_RS02910

9. S-Adenosyl-L-methionine:uroporphyrin-III C-methyltransferase (rxn02056_c0), EC 4.99.1.4
   2 H+ + Siroheme <-> Sirohydrochlorin + Fe2+  (cytosol_0)
   Genes: ACZ81_RS02910

10. protoheme ferro lyase protoporphyrin forming (rxn00224_c0), EC 4.99.1.1
   Protoporphyrin + Fe2+ <-> Heme + 2 H+  (cytosol_0)
   Genes: ACZ81_RS18275

11. protoheme IX farnesyltransferase (rxn05120_c0), EC 2.5.1.-
   H2O + Heme + Farnesyldiphosphate -> PPi + H+ + hemeO  (cytosol_0)
   Genes: ACZ81_RS04850

12. Uroporphyrinogen-III carboxy-lyase (rxn02288_c0), EC 4.1.1.37
   4 H+ + UroporphyrinogenIII -> 4 CO2 + CoproporphyrinogenIII  (cytosol_0)
   Genes: ACZ81_RS18340

13. coproporphyrinogen III S adenosyl L methionine oxidoreductasedecarboxylating (rxn04704_c0), EC 1.3.98.3, 1.3.99.22
   2 S-Adenosyl-L-methionine + CoproporphyrinogenIII -> 2 CO2 + 2 L-Methionine + ProtoporphyrinogenIX + 2 5'-Deoxyadenosine  (cytosol_0)
   Genes: ACZ81_RS11325

14. Coproporphyrinogen:oxygen oxidoreductase(decarboxylating) (rxn02303_c0), EC 1.3.3.3
   O2 + 2 H+ + CoproporphyrinogenIII -> 2 H2O + 2 CO2 + ProtoporphyrinogenIX  (cytosol_0)
   Genes: ACZ81_RS00130

15. (S)-4-Amino-5-oxopentanoate 4,5-aminomutase (rxn01629_c0), EC 5.4.3.8
   5-Aminolevulinate <-> L-Glutamate1-semialdehyde  (cytosol_0)
   Genes: ACZ81_RS01840

16. L glutamate semialdehyde NADP plus oxidoreductaseL glutamyl tRNAGlu forming (rxn06591_c0), EC 1.2.1.70
   NADPH + H+ + L-Glutamyl-tRNA-Glu <-> NADP + L-Glutamate1-semialdehyde + tRNA-Glu  (cytosol_0)
   Genes: ACZ81_RS07325

17. L-Glutamate:tRNA(Glu) ligase (AMP-forming) (rxn06937_c0), EC 6.1.1.17, 6.1.1.24
   ATP + L-Glutamate + tRNA-Glu -> PPi + AMP + H+ + L-Glutamyl-tRNA-Glu  (cytosol_0)
   Genes: ACZ81_RS06785

18. ATP:cobinamide Cobeta-adenosyltransferase (rxn05029_c0), EC 2.5.1.17
   ATP + H+ + Cobinamide -> Triphosphate + Adenosyl cobinamide  (cytosol_0)
   Genes: ACZ81_RS08145

19. Adenosyl cobinamide kinase (rxn03536_c0), EC 2.7.1.156
   ATP + Adenosyl cobinamide -> Adenosyl cobinamide phosphate + ADP + H+  (cytosol_0)
   Genes: unknown gene

20. Adenosyl cobinamide phosphate guanyltransferase (rxn03537_c0), EC 2.7.7.62
   GTP + Adenosyl cobinamide phosphate -> Adenosylcobinamide-GDP + PPi + H+  (cytosol_0)
   Genes: unknown gene

21. Adenosylcobalamin 5'-phosphate synthase (rxn03538_c0), EC 2.7.8.26
   Adenosylcobinamide-GDP + alpha-Ribazole -> GMP + Calomide + H+  (cytosol_0)
   Genes: unknown gene

22. ATP:cob(I)alamin Co-beta-adenosyltransferase (rxn01084_c0), EC 2.5.1.17
   ATP + Cbl -> Calomide + Triphosphate  (cytosol_0)
   Genes: ACZ81_RS08145

23. chlorophyllide b phytyl diphosphate phytyltransferase (rxn15937_c0), EC 2.5.1.-, 2.5.1.62
   H+ + Phytyl diphosphate + Chlorophyllide b <-> PPi + Chlorophyll b  (cytosol_0)
   Genes: ACZ81_RS04850

24. Nicotinate nucleotide dimethylbenzimidazole phospho D ribosyltransferase (rxn02897_c0), EC 2.4.2.21
   Dimethylbenzimidazole + Nicotinate ribonucleotide -> alpha-Ribazole 5'-phosphate + H+ + Niacin  (cytosol_0)
   Genes: unknown gene

25. alpha-ribazole 5-phosphate phosphatase (rxn03150_c0), EC 3.1.3.73
   H2O + alpha-Ribazole 5'-phosphate -> Phosphate + alpha-Ribazole  (cytosol_0)
   Genes: unknown gene